adenosine deoxyribonucleotides de novo biosynthesis in an organism or community that the file does not name
Subsystem of B_wexlerae (DriesClose/Validation-PaRMMoSaHN), a genome-scale metabolic model of an organism or community that the file does not name. It holds 12 reactions and 1 gene.

1. ATP:2'-deoxy-5-hydroxymethylcytidine-5'-diphosphate phosphotransferase, EC 2.7.4.6
   ATP + 2'-Deoxy-5-hydroxymethylcytidine-5'-diphosphate <=> ADP + 2'-Deoxy-5-hydroxymethylcytidine-5'-triphosphate  (cytosol)
   Genes: KMAKEL_14685

2. ATP:UDP phosphotransferase, EC 2.7.4.6
   ATP + UDP <=> ADP + UTP  (cytosol)
   Genes: KMAKEL_14685

3. ATP:GDP phosphotransferase, EC 2.7.4.6
   ATP + GDP <=> ADP + GTP  (cytosol)
   Genes: KMAKEL_14685

4. ATP:nucleoside-diphosphate phosphotransferase, EC 2.7.4.6
   ATP + NDP <=> ADP + NTP  (cytosol)
   Genes: KMAKEL_14685

5. ATP:CDP phosphotransferase, EC 2.7.4.6
   ATP + CDP <=> ADP + CTP  (cytosol)
   Genes: KMAKEL_14685

6. ATP:IDP phosphotransferase, EC 2.7.4.6
   ATP + IDP <=> ADP + ITP  (cytosol)
   Genes: KMAKEL_14685

7. ATP:dADP phosphotransferase, EC 2.7.4.6
   ATP + dADP <=> ADP + dATP  (cytosol)
   Genes: KMAKEL_14685

8. ATP:dGDP phosphotransferase, EC 2.7.4.6
   ATP + dGDP <=> ADP + dGTP  (cytosol)
   Genes: KMAKEL_14685

9. ATP:dTDP phosphotransferase, EC 2.7.4.6
   ATP + dTDP <=> ADP + TTP  (cytosol)
   Genes: KMAKEL_14685

10. ATP:dCDP phosphotransferase, EC 2.7.4.6
   ATP + dCDP <=> ADP + dCTP  (cytosol)
   Genes: KMAKEL_14685

11. ATP:dUDP phosphotransferase, EC 2.7.4.6
   ATP + dUDP <=> ADP + dUTP  (cytosol)
   Genes: KMAKEL_14685

12. ATP:dIDP phosphotransferase, EC 2.7.4.6
   ATP + dIDP <=> ADP + dITP  (cytosol)
   Genes: KMAKEL_14685